228574.0 (lanl/friendlyNets): L-methionine biosynthesis I
Organism: Paenibacillus lactis
3 reactions.
The model file names no subsystems; reactions are grouped by the subsystem or pathway that their identifiers have in BiGG, VMH, KEGG or MetaCyc, so a group may be only a fragment of its pathway.

1. rxn42332_c0
   (2R)-2-azaniumyl-4-{[(2R)-2-azaniumyl-2-carboxylatoethyl]sulfanyl}butanoate → Homocysteine + Dehydroalanine  (cytosol)

2. rxn41492_c0
   Dehydroalanine → 2-iminiopropanoate  (cytosol)

3. rxn44493_c0
   H2O + 2-iminiopropanoate → NH3 + Pyruvate  (cytosol)